Dioxin degradation in Escherichia coli O83:H1 (strain NRG 857C / AIEC)
Subsystem of Path2Models BMID000000142659, a genome-scale metabolic model of Escherichia coli O83:H1 (strain NRG 857C / AIEC). It holds 1 reaction and 4 genes.
The model assigns no subsystems; reactions are grouped by the KEGG pathway of their KEGG reaction, so a group may be only a fragment of its pathway. Arrows are two-way because the pipeline did not curate directions.

reaction | equation | compartment | EC | gene rule | PMID
MNXR353_i: acetaldehyde:NAD+ oxidoreductase (CoA-acetylating) | H(+) + NADH(2-) + acetyl-CoA(4-) ⇌ CoA + acetaldehyde + NAD(+) | intracellular | 1.2.1.10 | NRG857_06370 or NRG857_12250 or MetaCyc_GI9V_1425_MONOMER or MetaCyc_GI9V_3617_MONOMER | -

Genes: NRG857_06370, NRG857_12250, MetaCyc_GI9V_1425_MONOMER, MetaCyc_GI9V_3617_MONOMER